AGORA2 Escherichia coli O104 H4 str GOS1: Nucleotide sugar metabolism
Organism: Escherichia coli O104 H4 str GOS1
6 reactions and 10 genes.

- D-Glucose 1-phosphate + GTP + H+ => GDP-glucose + Diphosphate in the cytosol. GTP:alpha-D-glucose-1-phosphate guanylyltransferase, encoded by IQ3_RS0124790 or WP_000011590.1.
- CDP-3,6-dideoxy-D-glucose <=> CDP-3,6-dideoxy-D-mannose in the cytosol. CDP-3,6-dideoxy-D-glucose 2-epimerase, encoded by IQ3_RS0115825.
- ADP + D-Glucose 1-phosphate + H+ <=> ADP alpha-D-glucoside(2-) + phosphate in the cytosol. ADP:glucose-1-phosphate adenylyltransferase, encoded by WP_001090348.1.
- dTTP + D-Glucose 1-phosphate + H+ => dTDP-glucose(2-) + Diphosphate in the cytosol. Glucose-1-Phosphate Thymidylyltransferase (EC 2.7.7.24), encoded by IQ3_RS0115840 or IQ3_RS0118485.
- dTDP-glucose(2-) => dTDP-4-dehydro-6-deoxy-alpha-D-glucose(2-) + H2O in the cytosol. DTDPglucose 4, 6-Dehydratase (EC 4.2.1.46), encoded by WP_001226604.1 or IQ3_RS0115835.
- ATP + alpha-D-Ribose 5-phosphate <=> ADP + H+ + D-Ribose 1,5-bisphosphate in the cytosol. ATP:D-ribose-5-phosphate 1-phosphotransferase, encoded by IQ3_RS0117065 or WP_000068079.1.

Genes: IQ3_RS0124790, WP_000011590.1, IQ3_RS0115825, WP_001090348.1, IQ3_RS0115840, IQ3_RS0118485, IQ3_RS0117065, WP_000068079.1, WP_001226604.1, IQ3_RS0115835